One subsystem of Lactobacillus crispatus strain C25 (Tjmoutinho/Lactobacillus), a genome-scale metabolic model of Lactobacillus crispatus: 9 reactions and 4 genes.
The model file names no subsystems; reactions are grouped by the subsystem or pathway that their identifiers have in BiGG, VMH, KEGG or MetaCyc, so a group may be only a fragment of its pathway.

reaction | equation | compartment | EC | gene rule | PMID
ATP:pantothenate 4'-phosphotransferase | ATP + PAN <-> ADP + H+ + 4-phosphopantothenate | cytosol | 2.7.1.33 | 47770__SBML_DOT,SBML_DOT__peg_._847 or 47770__SBML_DOT,SBML_DOT__peg_._847 | -
(R)-4'-Phosphopantothenate:L-cysteine ligase | CTP + L-Cysteine + 4-phosphopantothenate -> PPi + CMP + 2 H+ + (R)-4'-Phosphopantothenoyl-L-cysteine | cytosol | 6.3.2.5 | 47770__SBML_DOT,SBML_DOT__peg_._2058 | -
ATP:pantothenate 4'-phosphotransferase | ATP + N-Pantothenoylcysteine <-> ADP + H+ + (R)-4'-Phosphopantothenoyl-L-cysteine | cytosol | 2.7.1.33 | 47770__SBML_DOT,SBML_DOT__peg_._847 | -
N-[(R)-4'-Phosphopantothenoyl]-L-cysteine carboxy-lyase | H+ + (R)-4'-Phosphopantothenoyl-L-cysteine -> CO2 + Phosphopantetheine | cytosol | 4.1.1.36 | 47770__SBML_DOT,SBML_DOT__peg_._2058 and 47770__SBML_DOT,SBML_DOT__peg_._2058 | -
ATP:pantetheine-4'-phosphate adenylyltransferase | ATP + Phosphopantetheine <-> PPi + Dephospho-CoA | cytosol | 2.7.7.3 | 47770__SBML_DOT,SBML_DOT__peg_._1519 | -
ATP:dephospho-CoA 3'-phosphotransferase | ATP + Dephospho-CoA -> ADP + CoA + H+ | cytosol | 2.7.1.24 | 47770__SBML_DOT,SBML_DOT__peg_._560 | -
ATP:pantothenate 4'-phosphotransferase | ATP + Pantetheine <-> ADP + H+ + Phosphopantetheine | cytosol | 2.7.1.33, 2.7.1.34 | 47770__SBML_DOT,SBML_DOT__peg_._847 | -
[Acyl-carrier-protein] 4'-pantetheine-phosphohydrolase | 2 H+ + Phosphopantetheine + apo-ACP -> H2O + ACP | cytosol | 3.1.4.14 | - | -
(R)-4'-Phosphopantothenate:L-cysteine ligase | ATP + L-Cysteine + 4-phosphopantothenate -> PPi + AMP + 2 H+ + (R)-4'-Phosphopantothenoyl-L-cysteine | cytosol | 6.3.2.5, 6.3.2.51 | 47770__SBML_DOT,SBML_DOT__peg_._2058 | -

Genes: 47770__SBML_DOT,SBML_DOT__peg_._2058, 47770__SBML_DOT,SBML_DOT__peg_._560, 47770__SBML_DOT,SBML_DOT__peg_._1519, 47770__SBML_DOT,SBML_DOT__peg_._847

Subsystem: Pantothenate and CoA biosynthesis